SRR9206235.asm1 (Gibbons-Lab/2021_microbiome_course_data): Mannan Metabolism
Organism: an organism or community that the file does not name
7 reactions and 1 gene.
The model file names no subsystems; reactions are grouped by the subsystem or pathway that their identifiers have in BiGG, VMH, KEGG or MetaCyc, so a group may be only a fragment of its pathway.

1. Hydrolysis of galactomannan
   Galactomannan(n=4 repeat units mannose, alpha-1,4 man) + 3 H2O → D-Galactose + 3 D-Mannose  (cytosol)
   Genes: k141_60_12

2. Hydrolysis of galactomannan
   Galactomannan(n=6 repeat units mannose, alpha-1,4 man) + 5 H2O → 2 D-Galactose + 4 D-Mannose  (cytosol)
   Genes: k141_60_12

3. Hydrolysis of glucomannan
   Glucomannan (n=4 repeat units, glc beta-1,4 man) + 3 H2O → D-Glucose + 3 D-Mannose  (cytosol)
   Genes: k141_60_12

4. Hydrolysis of glucomannan
   Glucomannan (n=6 repeat units, glc beta-1,4 man) + 5 H2O → 2 D-Glucose + 4 D-Mannose  (cytosol)
   Genes: k141_60_12

5. Mannase
   H2O + Mannotetraose → D-Mannose + Mannotriose (beta-1,4)  (cytosol)
   Genes: k141_60_12

6. Mannase
   H2O + Mannotriose (beta-1,4) → D-Mannose + Mannobiose (beta-1,4)  (cytosol)
   Genes: k141_60_12

7. Mannase
   H2O + Mannobiose (beta-1,4) → 2 D-Mannose  (cytosol)
   Genes: k141_60_12